One subsystem of Lactobacillus spicheri strain LP38 (Tjmoutinho/Lactobacillus), a genome-scale metabolic model of Levilactobacillus spicheri: 9 reactions and 6 genes.
The model file names no subsystems; reactions are grouped by the subsystem or pathway that their identifiers have in BiGG, VMH, KEGG or MetaCyc, so a group may be only a fragment of its pathway.

1. 5-methyltetrahydrofolate:NADP+ oxidoreductase, EC 1.5.1.20
   NADP + 5-Methyltetrahydrofolate <-> NADPH + H+ + 5-10-Methylenetetrahydrofolate  (cytosol)
   Genes: 216463_._3_._peg_._64

2. 5,10-methylenetetrahydrofolate:NADP+ oxidoreductase, EC 1.5.1.5
   NADP + 5-10-Methylenetetrahydrofolate <-> NADPH + 5-10-Methenyltetrahydrofolate  (cytosol)
   Genes: 216463_._3_._peg_._2477 and 216463_._3_._peg_._2477

3. 5,10-Methenyltetrahydrofolate 5-hydrolase(decyclizing), EC 3.5.4.9
   H2O + 5-10-Methenyltetrahydrofolate <-> H+ + 10-Formyltetrahydrofolate  (cytosol)
   Genes: 216463_._3_._peg_._2282 or (216463_._3_._peg_._2477 and 216463_._3_._peg_._2477)

4. Formate:tetrahydrofolate ligase (ADP-forming), EC 6.3.4.3
   ATP + Formate + Tetrahydrofolate <-> ADP + Phosphate + 10-Formyltetrahydrofolate  (cytosol)
   Genes: 216463_._3_._peg_._2282

5. 5-methyltetrahydrofolate:NAD+ oxidoreductase, EC 1.5.1.20
   NAD + 5-Methyltetrahydrofolate <-> NADH + H+ + 5-10-Methylenetetrahydrofolate  (cytosol)
   Genes: 216463_._3_._peg_._64

6. 5-Formyltetrahydrofolate:L-glutamate N-formiminotransferase, EC 2.1.2.5
   L-Glutamate + 5-Formyltetrahydrofolate <-> H+ + Tetrahydrofolate + N-Formyl-L-glutamate  (cytosol)
   Genes: 216463_._3_._peg_._2464

7. 5,6,7,8-Tetrahydrofolate:NADP+ oxidoreductase, EC 1.5.1.3
   NADP + Tetrahydrofolate <-> NADPH + H+ + Dihydrofolate  (cytosol)
   Genes: 216463_._3_._peg_._1136

8. Dihydrofolate:NADP+ oxidoreductase, EC 1.5.1.3
   NADP + Dihydrofolate <-> NADPH + H+ + Folate  (cytosol)
   Genes: 216463_._3_._peg_._1136

9. 5-Formyltetrahydrofolate cyclo-ligase (ADP-forming), EC 6.3.3.2
   ATP + 5-Formyltetrahydrofolate -> ADP + Phosphate + 5-10-Methenyltetrahydrofolate  (cytosol)
   Genes: 216463_._3_._peg_._2496

Subsystem: One carbon pool by folate